A KEGG organism pathway
Organism: Bradyrhizobium sp. 62B (Prokaryotes > Bacteria > Alphaproteobacteria > Bradyrhizobium)
The steps and any description are KEGG's general ones. This genome's genes are matched to them by orthology.
Only part of this genome's gene assignments is listed here.

[Reactions]
2-Bromomaleylacetate => 2-Maleylacetate. 2-Bromomaleylacetate + NADH + H+ <=> 2-Maleylacetate + NAD+ + Bromide (R07781, EC 1.3.1.32). Catalysed by maleylacetate reductase: ML401_33060.
Bromoxynil => 3,5-Dibromo-4-hydroxybenzamide. Bromoxynil + H2O <=> 3,5-Dibromo-4-hydroxybenzamide (R07780, EC 4.2.1.84). Catalysed by nitrile hydratase subunit alpha: nthA (ML401_16340); nitrile hydratase subunit beta: nthB (ML401_16345).

This pathway is Fluorobenzoate degradation - Bradyrhizobium sp. 62B.
KEGG pathway bray00364
Class: Metabolism > Xenobiotics biodegradation and metabolism
